# Biosynthesis of nucleotide sugars - Corynebacterium auriscanis
KEGG pathway caus01250
Organism: Corynebacterium auriscanis (Prokaryotes > Bacteria > Actinomycetota > Corynebacterium)
The steps and any description are KEGG's general ones. This genome's genes are matched to them by orthology.
Only part of this genome's gene assignments is listed here.
Class: Pathway map

[UDP-MurNAc biosynthesis, Fru-6P => UDP-MurNAc (module M00995, complete in this genome)]
(1) D-Fructose 6-phosphate => D-Glucosamine 6-phosphate. L-Glutamine + D-Fructose 6-phosphate <=> L-Glutamate + D-Glucosamine 6-phosphate (R00768, EC 2.6.1.16). Catalysed by glutamine---fructose-6-phosphate transaminase (isomerizing): glmS (CAURIC_09495).
(2) D-Glucosamine 6-phosphate => alpha-D-Glucosamine 1-phosphate. alpha-D-Glucosamine 1-phosphate <=> D-Glucosamine 6-phosphate (R02060, EC 5.4.2.10). Catalysed by phosphoglucosamine mutase: glmM (CAURIC_09520).
(3) alpha-D-Glucosamine 1-phosphate => N-Acetyl-alpha-D-glucosamine 1-phosphate. Acetyl-CoA + alpha-D-Glucosamine 1-phosphate <=> CoA + N-Acetyl-alpha-D-glucosamine 1-phosphate (R05332, EC 2.3.1.157). Catalysed by bifunctional UDP-N-acetylglucosamine pyrophosphorylase / glucosamine-1-phosphate N-acetyltransferase: glmU (CAURIC_08300).
(4) N-Acetyl-alpha-D-glucosamine 1-phosphate => UDP-N-acetyl-alpha-D-glucosamine. UTP + N-Acetyl-alpha-D-glucosamine 1-phosphate <=> Diphosphate + UDP-N-acetyl-alpha-D-glucosamine (R00416, EC 2.7.7.23). Catalysed by bifunctional UDP-N-acetylglucosamine pyrophosphorylase / glucosamine-1-phosphate N-acetyltransferase: glmU.
(5) UDP-N-acetyl-alpha-D-glucosamine => UDP-N-acetyl-3-(1-carboxyvinyl)-D-glucosamine. Phosphoenolpyruvate + UDP-N-acetyl-alpha-D-glucosamine <=> UDP-N-acetyl-3-(1-carboxyvinyl)-D-glucosamine + Orthophosphate (R00660, EC 2.5.1.7). Catalysed by UDP-N-acetylglucosamine 1-carboxyvinyltransferase: murA (CAURIC_02505).
(6) UDP-N-acetyl-3-(1-carboxyvinyl)-D-glucosamine => UDP-N-acetylmuramate. UDP-N-acetylmuramate + NAD+ <=> UDP-N-acetyl-3-(1-carboxyvinyl)-D-glucosamine + NADH + H+ (R03191, EC 1.3.1.98). Catalysed by UDP-N-acetylmuramate dehydrogenase: murB (CAURIC_10285). Alternatively: UDP-N-acetylmuramate + NADP+ <=> UDP-N-acetyl-3-(1-carboxyvinyl)-D-glucosamine + NADPH + H+ (R03192, EC 1.3.1.98). Catalysed by UDP-N-acetylmuramate dehydrogenase: murB.

[UDP-Glc biosynthesis, Glc => UDP-Glc (module M00549, complete in this genome)]
(1) alpha-D-Glucose => alpha-D-Glucose 6-phosphate. ATP + alpha-D-Glucose <=> ADP + alpha-D-Glucose 6-phosphate (R01786, EC 2.7.1.2). Catalysed by glucokinase: glkA (CAURIC_04035). Alternatively: Polyphosphate + alpha-D-Glucose <=> Polyphosphate + alpha-D-Glucose 6-phosphate (R02189, EC 2.7.1.63). Catalysed by polyphosphate glucokinase: ppgK (CAURIC_05970).
(2) alpha-D-Glucose 6-phosphate => D-Glucose 1-phosphate. D-Glucose 1-phosphate <=> alpha-D-Glucose 6-phosphate (R00959, EC 5.4.2.2). Catalysed by phosphoglucomutase: pgm (CAURIC_02840).
(3) D-Glucose 1-phosphate => UDP-glucose. UTP + D-Glucose 1-phosphate <=> Diphosphate + UDP-glucose (R00289, EC 2.7.7.9). Catalysed by UTP--glucose-1-phosphate uridylyltransferase: gtaB (CAURIC_08495).

[dTDP-L-Rha biosynthesis, Glc-1P => dTDP-L-Rha (module M00793, complete in this genome)]
(1) D-Glucose 1-phosphate => dTDP-glucose. dTTP + D-Glucose 1-phosphate <=> Diphosphate + dTDP-glucose (R02328, EC 2.7.7.24). Catalysed by glucose-1-phosphate thymidylyltransferase: rmlA (CAURIC_10100).
(2) dTDP-glucose => dTDP-4-oxo-6-deoxy-D-glucose. dTDP-glucose <=> dTDP-4-oxo-6-deoxy-D-glucose + H2O (R06513, EC 4.2.1.46). Catalysed by dTDP-glucose 4,6-dehydratase: rmlB (CAURIC_10135).
(3) dTDP-4-oxo-6-deoxy-D-glucose <=> dTDP-4-dehydro-beta-L-rhamnose (R06514, EC 5.1.3.13). Catalysed by dTDP-4-dehydrorhamnose 3,5-epimerase: gerF (CAURIC_10105).
(4) dTDP-4-dehydro-beta-L-rhamnose => dTDP-L-rhamnose. dTDP-L-rhamnose + NADP+ <=> dTDP-4-dehydro-beta-L-rhamnose + NADPH + H+ (R02777, EC 1.1.1.133). Catalysed by dTDP-4-dehydrorhamnose reductase: rmlD (CAURIC_08965).

[GDP-Man biosynthesis, Fru-6P => GDP-Man (module M01000, complete in this genome)]
(1) D-Fructose 6-phosphate <=> D-Mannose 6-phosphate. D-Mannose 6-phosphate <=> D-Fructose 6-phosphate (R00772, EC 5.3.1.8). Catalysed by mannose-6-phosphate isomerase: manA (CAURIC_08930).
(2) D-Mannose 6-phosphate <=> D-Mannose 1-phosphate (R01818, EC 5.4.2.8). Catalysed by phosphomannomutase: algC (CAURIC_08935), CAURIC_09125.
(3) D-Mannose 1-phosphate => GDP-mannose. GTP + D-Mannose 1-phosphate <=> Diphosphate + GDP-mannose (R00885, EC 2.7.7.13). Catalysed by mannose-1-phosphate guanylyltransferase: hddC (CAURIC_08955).

[UDP-Gal biosynthesis, Gal => UDP-Gal (module M00554, complete in this genome)]
(1) alpha-D-Galactose => alpha-D-Galactose 1-phosphate. ATP + alpha-D-Galactose <=> ADP + alpha-D-Galactose 1-phosphate (R01092, EC 2.7.1.6). Catalysed by galactokinase: galK (CAURIC_01980).
(2) alpha-D-Galactose 1-phosphate => UDP-alpha-D-galactose. UDP-glucose + alpha-D-Galactose 1-phosphate <=> D-Glucose 1-phosphate + UDP-alpha-D-galactose (R00955, EC 2.7.7.12). Catalysed by UDPglucose--hexose-1-phosphate uridylyltransferase: galT (CAURIC_01975).

[UDP-Galf biosynthesis, UDP-Glc => UDP-Galf (module M01004, complete in this genome)]
(1) UDP-glucose <=> UDP-alpha-D-galactose (R00291, EC 5.1.3.2). Catalysed by UDP-glucose 4-epimerase: lnpD (CAURIC_01310).
(2) UDP-alpha-D-galactose <=> UDP-alpha-D-galactofuranose (R00505, EC 5.4.99.9). Catalysed by UDP-galactopyranose mutase: glf (CAURIC_00990).

[Further reactions]
* UDP-glucose => UDP-glucuronate. UDP-glucose + H2O + 2 NAD+ <=> UDP-glucuronate + 2 NADH + 2 H+ (R00286, EC 1.1.1.22). Catalysed by UDPglucose 6-dehydrogenase: tuaD (CAURIC_01305).
* D-Glucose 1-phosphate => ADP-glucose. ATP + D-Glucose 1-phosphate <=> Diphosphate + ADP-glucose (R00948, EC 2.7.7.27). Catalysed by glucose-1-phosphate adenylyltransferase: glgC (CAURIC_07465).
* alpha-D-Glucose 6-phosphate <=> D-Fructose 6-phosphate (R13199, EC 5.3.1.9). Catalysed by glucose-6-phosphate isomerase: pgi (CAURIC_02730).
* UDP-L-arabinose <=> UDP-L-arabinofuranose (R09009, EC 5.4.99.9). Catalysed by UDP-galactopyranose mutase: glf.

[Modules complete in this genome]
* UDP-Glc biosynthesis, Glc => UDP-Glc (M00549)
* UDP-Gal biosynthesis, Gal => UDP-Gal (M00554)
* dTDP-L-Rha biosynthesis, Glc-1P => dTDP-L-Rha (M00793)
* UDP-GlcNAc biosynthesis, prokaryotes, Fru-6P => UDP-GlcNAc (M00909)
* UDP-MurNAc biosynthesis, Fru-6P => UDP-MurNAc (M00995)
* UDP-Galf biosynthesis, UDP-Glc => UDP-Galf (M01004)
* GDP-Man biosynthesis, Fru-6P => GDP-Man (M01000)
